test_model (matthiaskoenig/cy2fluxviz): Murein Recycling
Organism: Escherichia coli str. K-12 substr. MG1655
38 reactions and 28 genes.

reaction | equation | compartment | EC | gene rule | PMID
D-alanine-D-alanine dipeptidase | H2O + D-Alanyl-D-alanine → 2 D-Alanine | cytoplasm | 3.4.13.22 | ddpX [b1488] | -
murein D,D-endopeptidase (murein3px4p) (periplasm) | H2O + two disacharide linked murein units, tripeptide crosslinked tetrapeptide (A2pm->D-ala) (middle of chain) → two linked disacharide tetrapeptide and tripeptide murein units (uncrosslinked, middle of chain) | periplasm | - | (dacB [b3182]) or (pbpG [b2134]) or (mepA [b2328]) | -
murein lytic transglycosylase (murein4p3p) (periplasm) | two linked disacharide tetrapeptide and tripeptide murein units (uncrosslinked, middle of chain) → N-Acetyl-D-glucosamine(anhydrous)N-Acetylmuramyl-tripeptide + N-Acetyl-D-glucosamine(anhydrous)N-Acetylmuramyl-tetrapeptide | periplasm | - | (mltB [b2701]) or (mltC [b2963]) or (mltA [b2813]) or (slt [b4392]) or (emtA [b1193]) | -
N-Acetyl-D-glucosamine(anhydrous)N-Acetylmuramyl-tripeptide amidase (periplasm) | H2O + N-Acetyl-D-glucosamine(anhydrous)N-Acetylmuramyl-tripeptide → L-alanine-D-glutamate-meso-2,6-diaminoheptanedioate + N-Acetyl-D-glucosamine(anhydrous)N-Acetylmuramic acid | periplasm | - | (amiB [b4169]) or (amiC [b2817]) or (amiA [b2435]) | -
tripeptide (LalaDgluMdap) transport via ABC system (periplasm) | ATP [cytoplasm] + H2O [cytoplasm] + L-alanine-D-glutamate-meso-2,6-diaminoheptanedioate [periplasm] → ADP [cytoplasm] + H+ [cytoplasm] + Phosphate [cytoplasm] + L-alanine-D-glutamate-meso-2,6-diaminoheptanedioate [cytoplasm] | several | - | (oppF [b1247]) and (oppB [b1244]) and (oppC [b1245]) and (mppA [b1329]) and (oppD [b1246]) | -
L-alanyl-gamma-D-glutamyl-meso-diaminopimelate hydrolase | H2O + L-alanine-D-glutamate-meso-2,6-diaminoheptanedioate → L-alanine-D-glutamate + meso-2,6-Diaminoheptanedioate | cytoplasm | - | mpaA [b1326] | -
L-alanyl-gamma-glutamate epimerase | L-alanine-D-glutamate ⇌ L-alanine-L-glutamate | cytoplasm | 5.1.1.20 | ycjG [b1325] | -
L-alanyl-gamma-L-glutamate peptidase | H2O + L-alanine-L-glutamate → L-Glutamate + L-Alanine | cytoplasm | 3.4.13.18 | pepD [b0237] | -
UDP-N-acetylmuramate:L-alanyl-gamma-D-glutamyl-meso-diaminopimelate ligase | ATP + L-alanine-D-glutamate-meso-2,6-diaminoheptanedioate + UDP-N-acetylmuramate → ADP + H+ + Phosphate + UDP-N-acetylmuramoyl-L-alanyl-D-gamma-glutamyl-meso-2,6-diaminopimelate | cytoplasm | - | mpl [b4233] | -
GlcNAc-anhMurNAc transport in via proton symport (periplasm) | H+ [periplasm] + N-Acetyl-D-glucosamine(anhydrous)N-Acetylmuramic acid [periplasm] → H+ [cytoplasm] + N-Acetyl-D-glucosamine(anhydrous)N-Acetylmuramic acid [cytoplasm] | several | - | ampG [b0433] | -
N-Acetyl-D-glucosamine(anhydrous)N-Acetylmuramyl beta -1,4-N-acetylglucosaminidase | H2O + N-Acetyl-D-glucosamine(anhydrous)N-Acetylmuramic acid → N-Acetyl-D-glucosamine + 1,6-anhydrous-N-Acetylmuramate | cytoplasm | - | nagZ [b1107] | -
N-acetylglucosamine kinase | ATP + N-Acetyl-D-glucosamine → ADP + H+ + N-Acetyl-D-glucosamine 6-phosphate | cytoplasm | 2.7.1.59 | nagK [b1119] | -
1,6-anhydrous-N-Acetylmuramate kinase | ATP + H2O + 1,6-anhydrous-N-Acetylmuramate → ADP + H+ + N-acetylmuramate 6-phosphate | cytoplasm | - | anmK [b1640] | -
GlcNAc-anhMurNAc tripeptide transport in via proton symport (periplasm) | H+ [periplasm] + N-Acetyl-D-glucosamine(anhydrous)N-Acetylmuramyl-tripeptide [periplasm] → H+ [cytoplasm] + N-Acetyl-D-glucosamine(anhydrous)N-Acetylmuramyl-tripeptide [cytoplasm] | several | - | ampG [b0433] | -
N-Acetyl-D-glucosamine(anhydrous)N-Acetylmuramyl-tripeptide amidase | H2O + N-Acetyl-D-glucosamine(anhydrous)N-Acetylmuramyl-tripeptide → L-alanine-D-glutamate-meso-2,6-diaminoheptanedioate + N-Acetyl-D-glucosamine(anhydrous)N-Acetylmuramic acid | cytoplasm | - | ampD [b0110] | -
N-Acetyl-D-glucosamine(anhydrous)N-Acetylmuramyl-tripeptide beta -1,4-N-acetylglucosaminidase | H2O + N-Acetyl-D-glucosamine(anhydrous)N-Acetylmuramyl-tripeptide → N-Acetyl-D-glucosamine + 1,6-anhydrous-N-Acetylmuramyl-tripeptide | cytoplasm | - | nagZ [b1107] | -
anhydrous-N-Acetylmuramyl-tripeptide amidase | H2O + 1,6-anhydrous-N-Acetylmuramyl-tripeptide → L-alanine-D-glutamate-meso-2,6-diaminoheptanedioate + 1,6-anhydrous-N-Acetylmuramate | cytoplasm | - | ampD [b0110] | -
N-Acetyl-D-glucosamine(anhydrous)N-Acetylmuramyl-tetrapeptide amidase (periplasm) | H2O + N-Acetyl-D-glucosamine(anhydrous)N-Acetylmuramyl-tetrapeptide → L-alanine-D-glutamate-meso-2,6-diaminoheptanedioate-D-alanine + N-Acetyl-D-glucosamine(anhydrous)N-Acetylmuramic acid | periplasm | - | (amiC [b2817]) or (amiA [b2435]) or (amiB [b4169]) | -
tetrapeptide L,D-carboxypeptidase (periplasm) | H2O + L-alanine-D-glutamate-meso-2,6-diaminoheptanedioate-D-alanine → L-alanine-D-glutamate-meso-2,6-diaminoheptanedioate + D-Alanine | periplasm | - | - | -
tetrapeptide (LalaDgluMdapDala) transport via ABC system (periplasm) | ATP [cytoplasm] + H2O [cytoplasm] + L-alanine-D-glutamate-meso-2,6-diaminoheptanedioate-D-alanine [periplasm] → ADP [cytoplasm] + H+ [cytoplasm] + Phosphate [cytoplasm] + L-alanine-D-glutamate-meso-2,6-diaminoheptanedioate-D-alanine [cytoplasm] | several | - | (oppF [b1247]) and (oppC [b1245]) and (oppB [b1244]) and (oppA [b1243]) and (oppD [b1246]) | -
tetrapeptide L,D-carboxypeptidase | H2O + L-alanine-D-glutamate-meso-2,6-diaminoheptanedioate-D-alanine → L-alanine-D-glutamate-meso-2,6-diaminoheptanedioate + D-Alanine | cytoplasm | - | ldcA [b1192] | -
UDP-N-acetylmuramate:L-alanyl-gamma-D-glutamyl-meso-diaminopimelate-D-alanine ligase | ATP + L-alanine-D-glutamate-meso-2,6-diaminoheptanedioate-D-alanine + UDP-N-acetylmuramate → ADP + H+ + Phosphate + UDP-N-acetylmuramoyl-L-alanyl-D-gamma-glutamyl-meso-2,6-diaminopimelate-D-alanine | cytoplasm | - | mpl [b4233] | -
UDP-N-acetylmuramoyl-L-alanyl-D-gamma-glutamyl-meso-2,6-diaminopimelate-D-alanine L,D-carboxypeptidase | H2O + UDP-N-acetylmuramoyl-L-alanyl-D-gamma-glutamyl-meso-2,6-diaminopimelate-D-alanine → D-Alanine + UDP-N-acetylmuramoyl-L-alanyl-D-gamma-glutamyl-meso-2,6-diaminopimelate | cytoplasm | - | ldcA [b1192] | -
N-Acetyl-D-glucosamine(anhydrous)N-Acetylmuramyl-tetrapeptide L,D-carboxypeptidase (periplasmic) | H2O + N-Acetyl-D-glucosamine(anhydrous)N-Acetylmuramyl-tetrapeptide → D-Alanine + N-Acetyl-D-glucosamine(anhydrous)N-Acetylmuramyl-tripeptide | periplasm | - | - | -
GlcNAc-anhMurNAc tetrapeptide transport in via proton symport (periplasm) | H+ [periplasm] + N-Acetyl-D-glucosamine(anhydrous)N-Acetylmuramyl-tetrapeptide [periplasm] → H+ [cytoplasm] + N-Acetyl-D-glucosamine(anhydrous)N-Acetylmuramyl-tetrapeptide [cytoplasm] | several | - | ampG [b0433] | -
N-Acetyl-D-glucosamine(anhydrous)N-Acetylmuramyl-tetrapeptide amidase | H2O + N-Acetyl-D-glucosamine(anhydrous)N-Acetylmuramyl-tetrapeptide → L-alanine-D-glutamate-meso-2,6-diaminoheptanedioate-D-alanine + N-Acetyl-D-glucosamine(anhydrous)N-Acetylmuramic acid | cytoplasm | - | ampD [b0110] | -
N-Acetyl-D-glucosamine(anhydrous)N-Acetylmuramyl-tetrapeptide L,D-carboxypeptidase | H2O + N-Acetyl-D-glucosamine(anhydrous)N-Acetylmuramyl-tetrapeptide → D-Alanine + N-Acetyl-D-glucosamine(anhydrous)N-Acetylmuramyl-tripeptide | cytoplasm | - | ldcA [b1192] | -
N-Acetyl-D-glucosamine(anhydrous)N-Acetylmuramyl-tetrapeptide beta -1,4-N-acetylglucosaminidase | H2O + N-Acetyl-D-glucosamine(anhydrous)N-Acetylmuramyl-tetrapeptide → N-Acetyl-D-glucosamine + 1,6-anhydrous-N-Acetylmuramyl-tetrapeptide | cytoplasm | - | nagZ [b1107] | -
anhydrous-N-Acetylmuramyl-tetrapeptide amidase | H2O + 1,6-anhydrous-N-Acetylmuramyl-tetrapeptide → L-alanine-D-glutamate-meso-2,6-diaminoheptanedioate-D-alanine + 1,6-anhydrous-N-Acetylmuramate | cytoplasm | - | ampD [b0110] | -
anhydrous-N-Acetylmuramyl-tetrapeptide L,D-carboxypeptidase | H2O + 1,6-anhydrous-N-Acetylmuramyl-tetrapeptide → D-Alanine + 1,6-anhydrous-N-Acetylmuramyl-tripeptide | cytoplasm | - | ldcA [b1192] | -
murein D,D-endopeptidase (murein5px4p) (periplasm) | H2O + two disacharide linked murein units, pentapeptide crosslinked tetrapeptide (A2pm->D-ala) (middle of chain) → two linked disacharide pentapeptide and tetrapeptide murein units (uncrosslinked, middle of chain) | periplasm | - | (dacB [b3182]) or (pbpG [b2134]) or (mepA [b2328]) | -
murein D,D-endopeptidase (murein4px4px4p) (periplasm) | H2O + three disacharide linked murein units (tetrapeptide crosslinked tetrapeptide (A2pm->D-ala) & tetrapeptide corsslinked tetrapeptide (A2pm->D-ala)) (middle of chain) → three disacharide linked murein units (tetrapeptide crosslinked tetrapeptide (A2pm->D-ala), one uncrosslinked tetrapaptide) (middle of chain) | periplasm | - | (dacB [b3182]) or (pbpG [b2134]) or (mepA [b2328]) | -
murein lytic transglycosylase (murein4px4p4p) (periplasm) | three disacharide linked murein units (tetrapeptide crosslinked tetrapeptide (A2pm->D-ala), one uncrosslinked tetrapaptide) (middle of chain) → N-Acetyl-D-glucosamine(anhydrous)N-Acetylmuramyl-tetrapeptide + two disacharide linked murein units, tetrapeptide corsslinked tetrapeptide (A2pm->D-ala) (middle of chain) | periplasm | - | (mltA [b2813]) or (emtA [b1193]) or (slt [b4392]) or (mltC [b2963]) or (mltB [b2701]) | -
murein D,D-endopeptidase (murein4px4p) (periplasm) | H2O + two disacharide linked murein units, tetrapeptide corsslinked tetrapeptide (A2pm->D-ala) (middle of chain) → two linked disacharide tetrapeptide murein units (uncrosslinked, middle of chain) | periplasm | - | (dacB [b3182]) or (pbpG [b2134]) or (mepA [b2328]) | -
murein lytic transglycosylase (murein4p4p) (periplasm) | two linked disacharide tetrapeptide murein units (uncrosslinked, middle of chain) → 2 N-Acetyl-D-glucosamine(anhydrous)N-Acetylmuramyl-tetrapeptide | periplasm | - | (mltB [b2701]) or (mltC [b2963]) or (mltA [b2813]) or (slt [b4392]) or (emtA [b1193]) | -
murein L,D-endopeptidase (murein3px3p) (periplasm) | H2O + two disacharide linked murein units, tripeptide crosslinked tripeptide (A2pm->A2pm) (middle of chain) → two linked disacharide tripeptide murein units (uncrosslinked, middle of chain) | periplasm | - | - | -
murein lytic transglycosylase (murein3p3p) (periplasm) | two linked disacharide tripeptide murein units (uncrosslinked, middle of chain) → 2 N-Acetyl-D-glucosamine(anhydrous)N-Acetylmuramyl-tripeptide | periplasm | - | (mltB [b2701]) or (mltC [b2963]) or (mltA [b2813]) or (slt [b4392]) or (emtA [b1193]) | -
murein L,D-endopeptidase (murein5px3p) (periplasm) | H2O + two disacharide linked murein units, pentapeptide corsslinked tripeptide (A2pm->A2pm) (middle of chain) → two linked disacharide pentapeptide and tripeptide murein units (uncrosslinked, middle of chain) | periplasm | - | - | -